iYL1228 strain model KP12773: genome-scale metabolic model of Klebsiella pneumoniae strain KP12773
A strain model derived from iYL1228 by gene presence; gene names are those of the reference strain.

The model has 2177 reactions, 1658 metabolites and 1149 genes. Metabolites by compartment: cytosol 971, periplasm 398, extracellular space 289.

Subsystems (reactions, genes):
- Extracellular exchange: 289, 0
- Transport, Outer Membrane Porin: 240, 6
- Glycerophospholipid Metabolism: 197, 20
- Cofactor and Prosthetic Group Biosynthesis: 149, 135
- Tranpsort, Inner Membrane: 141, 119
- Alternate Carbon Metabolism: 132, 118
- Cell Envelope Biosynthesis: 128, 44
- Nucleotide Salvage Pathway: 121, 60
- Transport, Inner Membrane: 88, 90
- Inorganic Ion Transport and Metabolism: 57, 57
- Lipopolysaccharide Biosynthesis / Recycling: 43, 30
- Membrane Lipid Metabolism: 41, 16
- Oxidative Phosphorylation: 37, 72
- Arginine and Proline Metabolism: 32, 39
- Murein Recycling: 30, 26
- Transport, Outer Membrane: 28, 16
- Purine and Pyrimidine Biosynthesis: 24, 22
- Tyrosine, Tryptophan, and Phenylalanine Metabolism: 21, 24
- Methionine Metabolism: 21, 20
- tRNA charging: 21, 22
- Exchange: 19, 5
- Transport: 19, 3
- Glycolysis/Gluconeogenesis: 19, 27
- Valine, Leucine, and Isoleucine Metabolism: 18, 21
- Unassigned: 18, 26
- Threonine and Lysine Metabolism: 17, 20
- Fatty Acid  Biosynthesis: 15, 3
- Histidine Metabolism: 15, 14
- Vitamin B12 Metabolism: 14, 13
- Glycine and Serine Metabolism: 13, 12
- Citric Acid Cycle: 12, 18
- Cysteine Metabolism: 12, 23
- Tyrosine metabolism: 10, 11
- Pentose Phosphate Pathway: 10, 12
- Murein Biosynthesis: 10, 9
- Pyruvate Metabolism: 9, 23
- Benzoate degradation: 8, 13
- Alanine and Aspartate Metabolism: 8, 10
- Anaplerotic Reactions: 8, 9
- Inositol Metabolism: 6, 7
- Nitrogen Metabolism: 6, 4
- Pentose and Glucuronate Interconversions: 6, 6
- Purine Metabolism: 6, 9
- Methylglyoxal Metabolism: 5, 8
- Lysine Metabolism: 5, 5
- Starch and Sucrose Metabolism: 5, 9
- Folate Metabolism: 5, 4
- Glutamate Metabolism: 5, 7
- Butanoate Metabolism: 4, 2
- Glycine, Serine and threonine metabolism: 3, 1
- Biomass and maintenance functions: 3, 1
- Phenylalanine Metabolism: 3, 10
- Glycerolipid Metabolism: 2, 7
- Tranport: 2, 1
- Glyoxylate Metabolism: 2, 1
- Glycerolipid metabolism: 2, 1
- Intracellular source/sink: 2, 0
- Amino acid, ala: 1, 0
- Alanine Aspartate Metabolism: 1, 1
- Tranport, Inner Membrane: 1, 1
- Transport, Extracellular: 1, 1
- Glutamate metabolism: 1, 2
- Purine Metabolism, Transport: 1, 1
- Riboflavin Metabolism: 1, 1
- Nucleotide Metabolism: 1, 0
- Thiamine Metabolism: 1, 1
- Tryptophan metabolism: 1, 2
- Urea Cycle: 1, 3

Biomass reaction Biomass: 0.007 ADP-L-glycero-D-manno-heptose [cytosol] + 0.621 L-Alanine [cytosol] + 0.306 L-Arginine [cytosol] + 0.204 L-Asparagine [cytosol] + 0.31 L-Aspartate [cytosol] + 71.785 ATP C10H12N5O13P3 [cytosol] + 0.0013 Cardiolipin (tetrahexadecanoyl, n-C16:0) [periplasm] + 0.0004 Cardiolipin (tetrahexadec-9-enoyl, n-C16:1) [periplasm] + 0.0002 Cardiolipin (tetraoctadec-11-enoyl, n-C18:1) [periplasm] + 0.117 CTP C9H12N3O14P3 [cytosol] + 0.078 L-Cysteine [cytosol] + 0.017 DATP C10H12N5O12P3 [cytosol] + 0.022 DCTP C9H12N3O13P3 [cytosol] + 0.022 DGTP C10H12N5O13P3 [cytosol] + 0.142 DTDP-L-rhamnose [cytosol] + 0.017 DTTP C10H13N2O14P3 [cytosol] + 0.011 D-Glucosamine 6-phosphate [cytosol] + 0.251 L-Glutamine [cytosol] + 0.304 L-Glutamate [cytosol] + 0.539 Glycine [cytosol] + 0.124 GTP C10H12N5O14P3 [cytosol] + 66.5191 H2O [cytosol] + 0.089 L-Histidine [cytosol] + 0.199 L-Isoleucine [cytosol] + 0.005 3-Deoxy-D-manno-2-octulosonate [cytosol] + 0.383 L-Leucine [cytosol] + 0.0204 2,3,2'3'-Tetrakis(beta-hydroxymyristoyl)-D-glucosaminyl-1,6-beta-D-glucosamine 1,4'-bisphosphate [cytosol] + 0.239 L-Lysine [cytosol] + 0.053 D-Mannose 1-phosphate [cytosol] + 0.095 L-Methionine [cytosol] + 0.011 Two disacharide linked murein units, pentapeptide crosslinked tetrapeptide (A2pm->D-ala) (middle of chain) [periplasm] + 0.01148 Phosphatidylethanolamine (dihexadecanoyl, n-C16:0) [cytosol] + 0.02952 Phosphatidylethanolamine (dihexadecanoyl, n-C16:0) [periplasm] + 0.00364 Phosphatidylethanolamine (dihexadec-9enoyl, n-C16:1) [cytosol] + 0.00936 Phosphatidylethanolamine (dihexadec-9enoyl, n-C16:1) [periplasm] + 0.00224 Phosphatidylethanolamine (dioctadec-11-enoyl, n-C18:1) [cytosol] + 0.00576 Phosphatidylethanolamine (dioctadec-11-enoyl, n-C18:1) [periplasm] + 0.001185 Phosphatidylglycerol (dihexadecanoyl, n-C16:0) [cytosol] + 0.001015 Phosphatidylglycerol (dihexadecanoyl, n-C16:0) [periplasm] + 0.000377 Phosphatidylglycerol (dihexadec-9-enoyl, n-C16:1) [cytosol] + 0.000323 Phosphatidylglycerol (dihexadec-9-enoyl, n-C16:1) [periplasm] + 0.000215 Phosphatidylglycerol (dioctadec-11-enoyl, n-C18:1) [cytosol] + 0.000185 Phosphatidylglycerol (dioctadec-11-enoyl, n-C18:1) [periplasm] + 0.211 L-Phenylalanine [cytosol] + 0.191 L-Proline [cytosol] + 0.444 L-Serine [cytosol] + 0.265 L-Threonine [cytosol] + 0.066 L-Tryptophan [cytosol] + 0.0408 Tetradecanoate (n-C14:0) [cytosol] + 0.066 L-Tyrosine [cytosol] + 0.003 UDPglucose [cytosol] + 0.076 UDPgalactose [cytosol] + 0.001 UDPgalacturonate [cytosol] + 0.107 UTP C9H11N2O15P3 [cytosol] + 0.319 L-Valine [cytosol] => 71.7 ADP C10H12N5O10P2 [cytosol] + 71.7 H+ [cytosol] + 71.7 Phosphate [cytosol] + 0.51169 Diphosphate [cytosol]